beta-Alanine metabolism in Slackia equolifaciens
Subsystem of 498718.3 (emmamglass/ProbioticsAndWomensHealth), a genome-scale metabolic model of Slackia equolifaciens. It holds 4 reactions and 9 genes.
The model file names no subsystems; reactions are grouped by the subsystem or pathway that their identifiers have in BiGG, VMH, KEGG or MetaCyc, so a group may be only a fragment of its pathway.
Gene identifiers with a prefix, such as gob:Gobs_2232, appear to be sequence matches in KEGG and can belong to other species.

1. 3-Hydroxypropionyl-CoA hydro-lyase, EC 4.2.1.116, 4.2.1.17
   3-Hydroxypropanoyl-CoA ⇌ Acrylyl-CoA + H2O  (cytosol)
   Genes: gob:Gobs_2232 or aori:SD37_11980

2. Propanoyl-Coa:(Acceptor) 2,3-Oxidoreductase, EC 1.3.99.3
   Acrylyl-CoA + FADH2 → FAD + Propionyl-CoA  (cytosol)
   Genes: btk:BT9727_2327 or ast:Asulf_01190 or psyt:DSAG12_01122 or vim:GWK91_03020 or mye:AB431_21785

3. 3-aminopropanal:NAD+ oxidoreductase, EC 1.2.1.-, 1.2.1.19, 1.2.1.3
   3-Aminopropanal + H2O + NAD ⇌ NADH + 2 H+ + beta-Alanine  (cytosol)
   Genes: caer:CSV91_00490

4. 3-Aminopropanoate:2-oxoglutarate aminotransferase, EC 2.6.1.19, 2.6.1.55
   2-Oxoglutarate + beta-Alanine ⇌ 3-Oxopropanoate + L-Glutamate  (cytosol)
   Genes: snl:BJD96_02170

Genes: gob:Gobs_2232, aori:SD37_11980, btk:BT9727_2327, ast:Asulf_01190, psyt:DSAG12_01122, vim:GWK91_03020, mye:AB431_21785, caer:CSV91_00490, snl:BJD96_02170